One subsystem of Saccharomyces cerevisiae-M-839.6428285154486 (SandraCastilloPriego/CarveFungi), a genome-scale metabolic model of Saccharomyces cerevisiae: 3 reactions and 1 gene.
The model file names no subsystems; reactions are grouped by the subsystem or pathway that their identifiers have in BiGG, VMH, KEGG or MetaCyc, so a group may be only a fragment of its pathway.

1. 3-hydroxyacyl-[acyl-carrier-protein] dehydratase (4.2.1.59), EC 2.3.1.86
   (R)-3-hydroxy-butanoyl-[acp] + 2 H+ → (2E)-butenoyl-[acp] + water  (cytosol)
   Genes: NP_012739.1

2. 3-hydroxyacyl-[acyl-carrier-protein] dehydratase (4.2.1.59), EC 2.3.1.86
   (R)-3-hydroxy-hexanoyl-[acp] + 2 H+ → water + (2E)-hexenoyl-[acp]  (cytosol)
   Genes: NP_012739.1

3. 3-hydroxyacyl-[acyl-carrier-protein] dehydratase (4.2.1.59), EC 2.3.1.86
   (R)-3-hydroxy-octanoyl-[acp] + 2 H+ → water + (2E)-octenoyl-[acp]  (cytosol)
   Genes: NP_012739.1

Subsystem: fatty acid elongation -- saturated